# Carbon metabolism - Leifsonia sp. McL0608
KEGG pathway leil01200
Organism: Leifsonia sp. McL0608 (Prokaryotes > Bacteria > Actinomycetota > Leifsonia)
Genes are placed on KEGG's reference pathway by orthology. The organism may not use every step.
Only part of this genome's gene assignments is listed here.
Class: Pathway map

[Glycine cleavage system (module M00621, partly present)]
1. Glycine + Lipoylprotein => [Protein]-S8-aminomethyldihydrolipoyllysine + CO2. Reaction R03425.
2. [Protein]-S8-aminomethyldihydrolipoyllysine + Tetrahydrofolate <=> Dihydrolipoylprotein + 5,10-Methylenetetrahydrofolate + Ammonia (R04125, EC 2.1.2.10). Catalysed by glycine cleavage system T protein (aminomethyltransferase): gcvT (AAYO93_05900).
3. Dihydrolipoylprotein => Lipoylprotein. Dihydrolipoylprotein + NAD+ <=> Lipoylprotein + NADH + H+ (R03815, EC 1.8.1.4). Catalysed by dihydrolipoyl dehydrogenase: lpdA (AAYO93_08580).
4. From the substrate of step 2: Glycine + Tetrahydrofolate => Ammonia + 5,10-Methylenetetrahydrofolate. Glycine + Tetrahydrofolate + NAD+ <=> 5,10-Methylenetetrahydrofolate + Ammonia + CO2 + NADH + H+ (R01221, EC 1.4.1.27). Catalysed by dihydrolipoyl dehydrogenase: lpdA; glycine cleavage system T protein (aminomethyltransferase): gcvT.

[Pentose phosphate pathway, oxidative phase, glucose-6P => ribulose-5P (module M00006, partly present)]
1. beta-D-Glucose 6-phosphate => D-Glucono-1,5-lactone 6-phosphate. Reaction R02736 or R10907.
2. D-Glucono-1,5-lactone 6-phosphate => 6-Phospho-D-gluconate. Reaction R02035.
3. 6-Phospho-D-gluconate => D-Ribulose 5-phosphate. 6-Phospho-D-gluconate + NADP+ <=> D-Ribulose 5-phosphate + CO2 + NADPH + H+ (R01528, EC 1.1.1.44). Catalysed by 6-phosphogluconate dehydrogenase: gndA (AAYO93_05390), gnd (AAYO93_18695). Alternatively: 6-Phospho-D-gluconate + NAD+ <=> D-Ribulose 5-phosphate + CO2 + NADH + H+ (R10221, EC 1.1.1.343). Catalysed by 6-phosphogluconate dehydrogenase: gndA, gnd.

[Further reactions]
- Succinate <=> Succinyl-CoA. ATP + Succinate + CoA <=> ADP + Orthophosphate + Succinyl-CoA (R00405, EC 6.2.1.5). Catalysed by succinyl-CoA synthetase alpha subunit: sucD (AAYO93_14460); succinyl-CoA synthetase beta subunit: sucC (AAYO93_14465).
- 3-Phospho-D-glyceroyl phosphate <=> D-Glyceraldehyde 3-phosphate. D-Glyceraldehyde 3-phosphate + Orthophosphate + NAD+ <=> 3-Phospho-D-glyceroyl phosphate + NADH + H+ (R01061, EC 1.2.1.12). Catalysed by glyceraldehyde 3-phosphate dehydrogenase (phosphorylating): gap (AAYO93_04860).
- Phosphoenolpyruvate => Pyruvate. ATP + Pyruvate <=> ADP + Phosphoenolpyruvate (R00200, EC 2.7.1.40). Catalysed by pyruvate kinase: pyk (AAYO93_09110).
- Acetate => Acetyl-CoA. ATP + Acetate + CoA <=> AMP + Diphosphate + Acetyl-CoA (R00235, EC 6.2.1.1). Catalysed by acetyl-CoA synthetase: acs (AAYO93_04030).
- Pyruvate => Acetyl-CoA. Pyruvate + CoA + NAD+ <=> Acetyl-CoA + CO2 + NADH + H+ (R00209, EC 1.2.1.104). Catalysed by dihydrolipoyl dehydrogenase: lpdA.
- 2-Oxoglutarate => Succinyl-CoA. 2-Oxoglutarate + CoA + NAD+ <=> Succinyl-CoA + CO2 + NADH + H+ (R08549, EC 1.2.1.105). Catalysed by dihydrolipoyl dehydrogenase: lpdA.
- L-Serine => Ammonia + Pyruvate. L-Serine <=> Pyruvate + Ammonia (R00220, EC 4.3.1.19). Catalysed by threonine dehydratase: ilvA (AAYO93_05650).

[Other genes on the map]
- prpB (AAYO93_19220): methylisocitrate lyase [K03417; EC 4.1.3.30]
